Reactions with no subsystem in Leptospira interrogans serogroup Icterohaemorrhagiae serovar copenhageni (strain Fiocruz L1-130) (part 1 of 5)
Subsystem of Path2Models BMID000000140361, a genome-scale metabolic model of Leptospira interrogans serogroup Icterohaemorrhagiae serovar copenhageni (strain Fiocruz L1-130). It holds 660 reactions and 399 genes.

1. citrate hydroxymutase (MNXR30608_i), EC 4.2.1.3
   isocitrate(3-) ⇌ citrate  (intracellular)
   Genes: LIC_RS19280
   KEGG R01324

2. citrate oxaloacetate-lyase (forming acetate from the pro-S carboxymethyl group of citrate) (MNXR1171_i), EC 4.1.3.6
   citrate ⇌ acetate + oxaloacetate  (intracellular)
   Genes: LIC_RS06140 or LIC_RS14520 or LIC_RS15025 or MetaCyc_GHQI_1192_MONOMER
   KEGG R00362

3. O3-acetyl-L-serine:thiosulfate 2-amino-2-carboxyethyltransferase (reducing, L-cysteine-forming) (MNXR15807_i), EC 2.5.1.47, 2.5.1.49, 4.2.99.8
   H(+) + thioredoxin + trioxidosulfanidosulfate(1-) + O-acetyl-L-serine zwitterion ⇌ thioredoxin disulfide + acetate + L-cysteine zwitterion + HSO(3)(-)  (intracellular)
   Genes: LIC_RS09280 or cysK or LIC_RS09440
   KEGG R04859

4. phenyl acetate acetylhydrolase (MNXR35585_i), EC 3.1.1.2
   H2O + phenyl acetate ⇌ H(+) + acetate + phenol  (intracellular)
   Genes: MetaCyc_GHQI_346_MONOMER
   KEGG R01241, R07342

5. R03979 (MNXR15511_i), EC 3.1.8.1
   H2O + aryl dialkyl phosphate ⇌ phenol + dialkyl phosphate  (intracellular)
   Genes: MetaCyc_GHQI_346_MONOMER
   KEGG R03979

6. aryl-sulfate sulfohydrolase (MNXR59230_i), EC 3.1.6.1
   H(+) + phenol + sulfate ⇌ aryl sulfate + H2O  (intracellular)
   Genes: MetaCyc_GHQI_604_MONOMER or MetaCyc_GHQI_2875_MONOMER
   KEGG R01243

7. MNXR20229_i, EC 2.8.3.10
   citrate + a [citrate-lyase] (acetyl form) ⇌ a [citrate-lyase] (citryl form) + acetate  (intracellular)
   Genes: MetaCyc_GHQI_1192_MONOMER

8. MNXR20228_i, EC 4.1.3.34
   oxaloacetate + a [citrate-lyase] (acetyl form) ⇌ a [citrate-lyase] (citryl form)  (intracellular)
   Genes: MetaCyc_GHQI_1192_MONOMER

9. O3-Acetyl-L-serine acetate-lyase (adding hydrogen sulfide) (MNXR15376_i), EC 2.5.1.47
   2 H(+) + acetate + L-selenocysteine zwitterion ⇌ H(+) + O-acetyl-L-serine zwitterion + hydrogen selenide  (intracellular)
   Genes: MetaCyc_GHQI_1816_MONOMER or MetaCyc_GHQI_2074_MONOMER
   KEGG R03601

10. MNXR62703_i
   H(+) + NADPH + glutathioselenol(1-) ⇌ NADP(+) + glutathione + hydrogen selenide  (intracellular)

11. MNXR63158_i, EC 2.5.1.18
   glutathione + 4-hydroxynon-2-enal ⇌ 4-hydroxy-2-nonenal-glutathione conjugate  (intracellular)
   Genes: MetaCyc_GHQI_807_MONOMER or MetaCyc_GHQI_1361_MONOMER or MetaCyc_GHQI_2972_MONOMER

12. MNXR63159_i, EC 3.4.19.9
   H2O + 4-hydroxy-2-nonenal-glutathione conjugate ⇌ L-glutamate + 4-hydroxy-2-nonenal-[Cys-Gly] conjugate  (intracellular)

13. MNXR63160_i, EC 3.4.11.2
   H2O + 4-hydroxy-2-nonenal-[Cys-Gly] conjugate ⇌ glycine + 4-hydroxy-2-nonenal-[L-Cys] conjugate  (intracellular)
   Genes: MetaCyc_GHQI_2584_MONOMER

14. MNXR22261_i, EC 1.4.3.19
   H(+) + 2-iminoacetate + hydrogen peroxide ⇌ glycine + dioxygen  (intracellular)

15. MNXR36124_i, EC 3.4.11.2
   S-alkyl-L-cysteine + glycine ⇌ a [Cys-Gly]-S-conjugate + H2O  (intracellular)
   Genes: MetaCyc_GHQI_2584_MONOMER

16. MNXR35949_i, EC 3.4.19.9
   H2O + a glutathione-toxin conjugate ⇌ a [Cys-Gly]-S-conjugate + L-glutamate  (intracellular)
   Genes: MetaCyc_GHQI_1809_MONOMER

17. MNXR63001_i
   L-glutamate + N-acetylglutaminylglutamine amide ⇌ L-glutamine zwitterion + N-acetylglutaminylglutamine  (intracellular)
   Genes: MetaCyc_GHQI_589_MONOMER

18. MNXR63000_i
   H(+) + CoA + H2O + N-acetylglutaminylglutamine ⇌ acetyl-CoA(4-) + 2 L-glutamine zwitterion  (intracellular)

19. pyruvate:NAD+ 2-oxidoreductase (CoA-acetylating) (MNXR4132_i), EC 1.2.1.-, 1.2.1.51, 1.2.4.1, 1.8.1.4, 2.3.1.12
   CoA + pyruvate + NAD(+) ⇌ NADH(2-) + CO(2) + acetyl-CoA(4-)  (intracellular)
   Genes: lpdA or LIC_RS09195 or pdhA or LIC_RS09675 or lpdA or MetaCyc_GHQI_2468_MONOMER
   KEGG R00209

20. MNXR61943_i, EC 2.3.1.85
   H(+) + acetyl-CoA(4-) + NADPH + malonyl-CoA ⇌ CoA + CO(2) + oleate + NADP(+)  (intracellular)
   Genes: MetaCyc_GHQI_601_MONOMER or MetaCyc_GHQI_3309_MONOMER

21. 2-Oxoglutarate dehydrogenase complex (MNXR595_i), EC 1.2.1.52, 1.2.4.2, 1.8.1.4, 2.3.1.61
   CoA + 2-oxoglutarate + NAD(+) ⇌ NADH(2-) + CO(2) + succinyl-CoA(5-)  (intracellular)
   Genes: lpdA or LIC_RS09195 or LIC_RS12655 or lpdA or odhB
   KEGG R08549

22. 2-oxoglutarate:[dihydrolipoyllysine-residue succinyltransferase]-lipoyllysine 2-oxidoreductase (decarboxylating, acceptor-succinylating) (MNXR48458_i), EC 1.2.4.2
   2 H(+) + 2-oxoglutarate + Enzyme N6-(lipoyl)lysine ⇌ CO(2) + [Dihydrolipoyllysine-residue succinyltransferase] S-succinyldihydrolipoyllysine  (intracellular)
   Genes: lpdA or LIC_RS09195 or LIC_RS12655 or lpdA or odhB
   KEGG R01700

23. RXN-13158.c (MNXR5662_i), EC 1.1.1.85
   NAD(+) + (2R,3S)-3-isopropylmalate(2-) ⇌ NADH(2-) + CO(2) + 4-methyl-2-oxopentanoate  (intracellular)
   Genes: leuB or MetaCyc_GHQI_1763_MONOMER
   KEGG R10052

24. MNXR63795_i, EC 2.3.1.41
   H(+) + a decanoyl-[acp] + malonyl-CoA ⇌ CoA + CO(2) + a 3-oxo-dodecanoyl-[acp]  (intracellular)
   Genes: MetaCyc_GHQI_601_MONOMER or MetaCyc_GHQI_2311_MONOMER or MetaCyc_GHQI_3309_MONOMER

25. MNXR23874_i, EC 1.1.1.100
   H(+) + NADPH + a 3-oxo-dodecanoyl-[acp] ⇌ a (R)-3-hydroxydodecanoyl-[acp] + NADP(+)  (intracellular)
   Genes: MetaCyc_GHQI_3547_MONOMER or MetaCyc_GHQI_3708_MONOMER or MetaCyc_GHQI_19_MONOMER or MetaCyc_GHQI_601_MONOMER or MetaCyc_GHQI_2314_MONOMER or MetaCyc_GHQI_3309_MONOMER

26. MNXR23875_i, EC 4.2.1.59
   H2O + a trans dodec-2-enoyl-[acp] ⇌ a (R)-3-hydroxydodecanoyl-[acp]  (intracellular)
   Genes: MetaCyc_GHQI_601_MONOMER or MetaCyc_GHQI_3309_MONOMER

27. MNXR64080_i, EC 1.1.1.100
   H(+) + a cis-delta5-3-oxo-C24:1-[acp] + NADPH ⇌ a cis-delta5-3-hydroxyC24:1-[acp] + NADP(+)  (intracellular)
   Genes: MetaCyc_GHQI_1615_MONOMER

28. MNXR23932_i, EC 1.1.1.100
   H(+) + a 3-oxo-stearoyl-[acp] + NADPH ⇌ a (R)-3-hydroxystearoyl-[acp] + NADP(+)  (intracellular)
   Genes: MetaCyc_GHQI_1615_MONOMER

29. MNXR23933_i, EC 4.2.1.59
   a trans-octadec-2-enoyl-[acp] + H2O ⇌ a (R)-3-hydroxystearoyl-[acp]  (intracellular)

30. MNXR23876_i, EC 1.3.1.39
   H(+) + NADPH + a trans dodec-2-enoyl-[acp] ⇌ NADP(+) + a dodecanoyl-[acp]  (intracellular)
   Genes: MetaCyc_GHQI_601_MONOMER or MetaCyc_GHQI_3309_MONOMER

31. MNXR63796_i, EC 2.3.1.41
   H(+) + a dodecanoyl-[acp] + malonyl-CoA ⇌ CoA + CO(2) + a 3-oxo-myristoyl-[acp]  (intracellular)
   Genes: MetaCyc_GHQI_601_MONOMER or MetaCyc_GHQI_2311_MONOMER or MetaCyc_GHQI_3309_MONOMER

32. MNXR37884_i, EC 2.3.1.41
   CO(2) + a 3-oxo-myristoyl-[acp] + holo-[acyl-carrier protein] ⇌ a dodecanoyl-[acp] + a malonyl-[acp]  (intracellular)

33. MNXR37831_i
   3 H2O + isobutyryl-CoA + 2 a malonyl-[acp] ⇌ CoA + 4 dioxygen + 8-methylnonenoate + 2 holo-[acyl-carrier protein]  (intracellular)
   Genes: MetaCyc_GHQI_601_MONOMER or MetaCyc_GHQI_3309_MONOMER

34. MNXR37888_i, EC 3.1.2.14
   H2O + a palmitoleoyl-[acp] ⇌ H(+) + holo-[acyl-carrier protein] + palmitoleate  (intracellular)

35. MNXR63775_i, EC 3.1.2.14
   H2O + a stearoyl-[acp] ⇌ H(+) + stearate + holo-[acyl-carrier protein]  (intracellular)

36. MNXR37931_i
   a cis-Δ3-decenoyl-[acp] + a malonyl-[acp] ⇌ a 3-oxo-cis-Δ5-dodecenoyl-[acp] + CO(2) + holo-[acyl-carrier protein]  (intracellular)

37. MNXR24130_i, EC 1.1.1.100
   H(+) + a 3-oxo-cis-Δ5-dodecenoyl-[acp] + NADPH ⇌ a 3R-hydroxy cis Δ5-dodecenoyl-[acp] + NADP(+)  (intracellular)
   Genes: MetaCyc_GHQI_3547_MONOMER or MetaCyc_GHQI_3708_MONOMER or MetaCyc_GHQI_19_MONOMER or MetaCyc_GHQI_2314_MONOMER or MetaCyc_GHQI_1615_MONOMER

38. MNXR24131_i, EC 4.2.1.59
   a trans-Δ3-cis-Δ5-dodecenoyl-[acp] + H2O ⇌ a 3R-hydroxy cis Δ5-dodecenoyl-[acp]  (intracellular)

39. MNXR1262_i
   H(+) + cobalt-precorrin-6A + NADPH ⇌ cobalt-precorrin-6B + NADP(+)  (intracellular)

40. MNXR17541_i, EC 2.1.1.-
   H(+) + S-adenosyl-L-homocysteine + cobalt-precorrin-7 ⇌ S-adenosyl-L-methionine + cobalt-precorrin-6B  (intracellular)
   Genes: MetaCyc_GHQI_3614_MONOMER

41. MNXR9219_i, EC 2.1.1.196
   2 H(+) + S-adenosyl-L-methionine + cobalt-precorrin-7 ⇌ CO(2) + S-adenosyl-L-homocysteine + cobalt-precorrin-8x  (intracellular)
   Genes: MetaCyc_GHQI_3614_MONOMER

42. MNXR37818_i
   cobalt-precorrin-8x ⇌ cobyrinate  (intracellular)
   Genes: MetaCyc_GHQI_3615_MONOMER

43. MNXR63614_i, EC 6.3.5.11
   2 H2O + 2 ATP + 2 L-glutamine zwitterion + cobyrinate ⇌ 3 H(+) + 2 ADP + 2 L-glutamate + 2 phosphate + cob(II)yrinic acid a,c diamide(4-)  (intracellular)
   Genes: MetaCyc_GHQI_3608_MONOMER

44. MNXR62101_i, EC 1.16.8.1
   3 H(+) + flavin mononucleotide + 2 cob(I)yrinate a,c-diamide ⇌ FMNH2 + 2 cob(II)yrinic acid a,c diamide(4-)  (intracellular)

45. MNXR23444_i, EC 1.14.99.40
   H(+) + NADH(2-) + FMNH2 + dioxygen ⇌ 5,6-dimethylbenzimidazole + D-erythrose 4-phosphate(2-) + unknown + NAD(+)  (intracellular)

46. 2-Propyn-1-al:NAD+ oxidoreductase (MNXR15207_i), EC 1.2.1.3
   H2O + prop-2-ynal + NAD(+) ⇌ 2 H(+) + NADH(2-) + propynoate  (intracellular)
   Genes: LIC_RS14170
   KEGG R02940

47. MNXR61944_i, EC 2.3.1.86
   H(+) + NADH(2-) + acetyl-CoA(4-) + NADPH + malonyl-CoA ⇌ CoA + CO(2) + acyl-CoA + NADP(+) + NAD(+)  (intracellular)
   Genes: MetaCyc_GHQI_601_MONOMER or MetaCyc_GHQI_3309_MONOMER

48. Acyl-CoA hydrolase (MNXR10704_i), EC 3.1.2.18, 3.1.2.19, 3.1.2.20
   H2O + acyl-CoA ⇌ H(+) + CoA + fatty acid anion  (intracellular)
   Genes: MetaCyc_GHQI_1412_MONOMER or MetaCyc_GHQI_1753_MONOMER
   KEGG R00383

49. MNXR61866_i, EC 2.5.1.26
   fatty acid anion + 1-alkyl-glycerone 3-phosphate ⇌ 1-acylglycerone 3-phosphate + fatty alcohol  (intracellular)
   Genes: MetaCyc_GHQI_1669_MONOMER

50. Acyl phosphate phosphohydrolase (MNXR6741_i), EC 3.6.1.7
   H(+) + fatty acid anion + phosphate ⇌ acyl monophosphate + H2O  (intracellular)
   Genes: MetaCyc_GHQI_3169_MONOMER
   KEGG R00539

51. MNXR61872_i, EC 3.5.1.14
   H2O + an N-acylated aliphatic-L-amino acid ⇌ fatty acid anion + an aliphatic L-amino acid  (intracellular)
   Genes: MetaCyc_GHQI_1316_MONOMER

52. aldehyde:NADP+ oxidoreductase (MNXR7114_i), EC 1.2.1.4, 1.2.1.5
   H2O + aldehyde + NADP(+) ⇌ 2 H(+) + NADPH + fatty acid anion  (intracellular)
   Genes: MetaCyc_GHQI_2753_MONOMER
   KEGG R00634

53. MNXR22988_i, EC 6.2.1.3
   diphosphate(3-) + AMP + acyl-CoA ⇌ CoA + ATP + oleate  (intracellular)
   Genes: MetaCyc_GHQI_3558_MONOMER or MetaCyc_GHQI_94_MONOMER or MetaCyc_GHQI_1627_MONOMER or MetaCyc_GHQI_1742_MONOMER

54. MNXR2010_i, EC 6.2.1.3
   diphosphate(3-) + AMP + oleoyl-CoA(4-) ⇌ CoA + ATP + oleate  (intracellular)
   Genes: MetaCyc_GHQI_3558_MONOMER or MetaCyc_GHQI_94_MONOMER or MetaCyc_GHQI_1627_MONOMER or MetaCyc_GHQI_1742_MONOMER

55. MNXR58323_i, EC 1.14.19.-, 1.14.19.6
   2 H2O + linoleate + an oxidized electron acceptor ⇌ AH2 + oleate + dioxygen  (intracellular)
   Genes: MetaCyc_GHQI_3535_MONOMER or MetaCyc_GHQI_3044_MONOMER

56. succinate:acceptor oxidoreductase (MNXR56677_i), EC 1.3.99.1
   AH2 + fumarate(2-) ⇌ succinate(2-) + an oxidized electron acceptor  (intracellular)
   Genes: LIC_RS10215 or LIC_RS10220 or LIC_RS10225 or MetaCyc_GHQI_1995_MONOMER or MetaCyc_GHQI_1997_MONOMER
   KEGG R00412

57. MNXR63676_i
   AH2 + benzoylsuccinyl-CoA ⇌ 2-carboxymethyl-3-hydroxyphenylpropionyl-CoA + an oxidized electron acceptor  (intracellular)
   Genes: MetaCyc_GHQI_3291_MONOMER

58. MNXR62055_i, EC 1.14.-.-
   H2O + 3-demethylubiquinol-8 + an oxidized electron acceptor ⇌ 5-methoxy-2-methyl-3-octaprenylhydroquinone + AH2 + dioxygen  (intracellular)

59. MNXR36762_i, EC 2.1.1.201
   H(+) + 5-methoxy-2-methyl-3-octaprenylhydroquinone + S-adenosyl-L-homocysteine ⇌ S-adenosyl-L-methionine + 6-methoxy-2-octaprenylhydroquinone  (intracellular)
   Genes: MetaCyc_GHQI_3655_MONOMER

60. MNXR36761_i, EC 1.14.13.-
   H2O + NADP(+) + 6-methoxy-2-octaprenylhydroquinone ⇌ H(+) + 2-methoxy-6-(all-trans-octaprenyl)phenol + dioxygen + NADPH  (intracellular)

61. L-phenylalanine,tetrahydrobiopterin:oxygen oxidoreductase(4-hydroxylating) (MNXR4244_i), EC 1.14.16.1
   5,6,7,8-tetrahydrobiopterin + dioxygen + L-phenylalanine ⇌ 4a-hydroxytetrahydrobiopterin + L-tyrosine zwitterion  (intracellular)
   KEGG R07211

62. MNXR37718_i, EC 4.2.1.96
   4a-hydroxytetrahydrobiopterin ⇌ H2O + 7,8-dihydrobiopterin  (intracellular)
   Genes: MetaCyc_GHQI_3740_MONOMER

63. MNXR37719_i, EC 1.5.1.-
   5,6,7,8-tetrahydrobiopterin + NAD(+) ⇌ H(+) + NADH(2-) + 7,8-dihydrobiopterin  (intracellular)

64. MNXR23934_i, EC 1.3.1.9
   H(+) + NADH(2-) + a trans-octadec-2-enoyl-[acp] ⇌ a stearoyl-[acp] + NAD(+)  (intracellular)

65. RXN3O-5293
   a stearoyl-[acp] + NADP(+) ⇌ a trans-octadec-2-enoyl-[acp] + NADPH + H(+)  (intracellular)

66. (S)-3-methyl-2-oxopentanoate:NAD+ 2-oxidoreductase (CoA-methylbutanoylating) (MNXR32040_i), EC 1.2.1.-, 1.2.1.25
   CoA + (S)-3-methyl-2-oxovalerate + NAD(+) ⇌ NADH(2-) + CO(2) + 2-methylbutanoyl-CoA  (intracellular)
   Genes: MetaCyc_GHQI_1157_MONOMER
   KEGG R03171

67. MNXR37192_i, EC 2.3.1.168
   2-methylbutanoyl-CoA + an [apo BCAA dehydrogenase E2 protein] N6-dihydrolipoyl-L-lysine ⇌ [lipoamide acyltransferase] N6-S-[2-methylbutanoyl]dihydrolipoyl-L-lysine + CoA  (intracellular)

68. MNXR20554_i, EC 1.2.4.4
   (S)-3-methyl-2-oxovalerate + an [apo BCAA dehydrogenase E2 protein] N6-lipoyl-L-lysine ⇌ [lipoamide acyltransferase] N6-S-[2-methylbutanoyl]dihydrolipoyl-L-lysine + CO(2)  (intracellular)

69. MNXR63792_i, EC 2.3.1.41
   H(+) + a butyryl-[acp] + malonyl-CoA ⇌ CoA + CO(2) + a 3-oxo-hexanoyl-[acp]  (intracellular)
   Genes: MetaCyc_GHQI_601_MONOMER or MetaCyc_GHQI_2311_MONOMER or MetaCyc_GHQI_3309_MONOMER

70. MNXR37880_i, EC 2.3.1.41
   CO(2) + a 3-oxo-hexanoyl-[acp] + holo-[acyl-carrier protein] ⇌ a butyryl-[acp] + a malonyl-[acp]  (intracellular)

71. MNXR23862_i, EC 1.3.1.39
   H(+) + NADPH + a crotonyl-[acp] ⇌ NADP(+) + a butyryl-[acp]  (intracellular)
   Genes: MetaCyc_GHQI_601_MONOMER or MetaCyc_GHQI_3309_MONOMER

72. MNXR64017_i, EC 1.1.1.100
   H(+) + a cis,cis-delta15,33-3-oxo-C52:2-[acp] + NADPH ⇌ a cis,cis-delta15,33-3-hydroxy C52:2-[acp] + NADP(+)  (intracellular)
   Genes: MetaCyc_GHQI_3547_MONOMER or MetaCyc_GHQI_3708_MONOMER or MetaCyc_GHQI_19_MONOMER or MetaCyc_GHQI_2314_MONOMER or MetaCyc_GHQI_1615_MONOMER

73. MNXR64024_i, EC 1.1.1.100
   H(+) + a cis,cis-delta5,23-3-oxo-C42:2-[acp] + NADPH ⇌ a cis,cis-delta5,23-3-hydroxyC42:2-[acp] + NADP(+)  (intracellular)
   Genes: MetaCyc_GHQI_3547_MONOMER or MetaCyc_GHQI_3708_MONOMER or MetaCyc_GHQI_19_MONOMER or MetaCyc_GHQI_2314_MONOMER or MetaCyc_GHQI_1615_MONOMER

74. MNXR20331_i, EC 1.3.1.10
   H(+) + a trans-2-enoyl-[acyl-carrier protein] + NADPH ⇌ NADP(+) + a 2,3,4-saturated fatty acyl-[acp]  (intracellular)
   Genes: MetaCyc_GHQI_601_MONOMER or MetaCyc_GHQI_3309_MONOMER

75. MNXR20330_i, EC 1.3.1.9
   H(+) + NADH(2-) + a trans-2-enoyl-[acyl-carrier protein] ⇌ a 2,3,4-saturated fatty acyl-[acp] + NAD(+)  (intracellular)

76. MNXR36837_i, EC 2.3.1.41
   CO(2) + a 3-oxoacyl-[acp] + holo-[acyl-carrier protein] ⇌ a 2,3,4-saturated fatty acyl-[acp] + a malonyl-[acp]  (intracellular)
   Genes: MetaCyc_GHQI_601_MONOMER or MetaCyc_GHQI_3309_MONOMER

77. MNXR37790_i
   a 3-oxo-petroslinoyl-[acp] + CO(2) + holo-[acyl-carrier protein] ⇌ a Δ4-hexadecenoyl-[acp] + a malonyl-[acp]  (intracellular)

78. MNXR36778_i, EC 2.3.1.179
   a 3-oxo-cis-vaccenoyl-[acp] + CO(2) + holo-[acyl-carrier protein] ⇌ a palmitoleoyl-[acp] + a malonyl-[acp]  (intracellular)

79. MNXR20971_i, EC 1.3.1.10
   H(+) + a trans-Δ3-cis-Δ9-hexadecenoyl-[acp] + NADPH ⇌ NADP(+) + a palmitoleoyl-[acp]  (intracellular)

80. MNXR24442_i, EC 1.1.1.100
   NADPH + a 3-oxo-behenoyl-[acp] ⇌ NADP(+) + a (R)-3-hydroxybehenoyl-[acp]  (intracellular)
   Genes: MetaCyc_GHQI_1615_MONOMER or MetaCyc_GHQI_3547_MONOMER or MetaCyc_GHQI_3708_MONOMER or MetaCyc_GHQI_19_MONOMER or MetaCyc_GHQI_2314_MONOMER

81. MNXR24505_i, EC 4.2.1.-
   H2O + a trans-docos-2-enoyl-[acp] ⇌ a (R)-3-hydroxybehenoyl-[acp]  (intracellular)

82. MNXR23883_i, EC 1.3.1.39
   H(+) + NADPH + a trans hexadecenoyl-[acp] ⇌ a palmitoyl-[acp] + NADP(+)  (intracellular)

83. MNXR63788_i, EC 2.3.1.41
   H(+) + a palmitoyl-[acp] + malonyl-CoA ⇌ a 3-oxo-stearoyl-[acp] + CoA + CO(2)  (intracellular)
   Genes: MetaCyc_GHQI_2311_MONOMER

84. RXN3O-1803
   a palmitoyl-[acp] + a malonyl-[acp] ⇌ a 3-oxo-stearoyl-[acp] + CO(2) + holo-[acyl-carrier protein]  (intracellular)

85. MNXR37890_i, EC 3.1.2.14
   H(+) + cis-vaccenate + holo-[acyl-carrier protein] ⇌ a cis-vaccenoyl-[acp] + H2O  (intracellular)

86. MNXR23894_i
   H(+) + a cis-vaccen-2-enoyl-[acp] + NADPH ⇌ a cis-vaccenoyl-[acp] + NADP(+)  (intracellular)

87. MNXR23880_i, EC 1.3.1.39
   H(+) + NADPH + a trans tetradec-2-enoyl-[acp] ⇌ NADP(+) + a myristoyl-[acp]  (intracellular)

88. MNXR37202_i, EC 2.3.1.-
   (KDO)2-(palmitoleoyl-myristoyl)-lipid A + holo-[acyl-carrier protein] ⇌ a myristoyl-[acp] + (KDO)2-(palmitoleoyl)-lipid IVA  (intracellular)
   Genes: MetaCyc_GHQI_3213_MONOMER

89. MNXR37201_i, EC 2.3.1.-
   holo-[acyl-carrier protein] + Kdo2-lipid A(6-) ⇌ (KDO)2-(lauroyl)-lipid IVA + a myristoyl-[acp]  (intracellular)
   Genes: MetaCyc_GHQI_3213_MONOMER

90. MNXR37885_i, EC 2.3.1.41
   CO(2) + a 3-oxo-palmitoyl-[acp] + holo-[acyl-carrier protein] ⇌ a myristoyl-[acp] + a malonyl-[acp]  (intracellular)

91. MNXR63797_i, EC 2.3.1.41
   H(+) + a myristoyl-[acp] + malonyl-CoA ⇌ CoA + CO(2) + a 3-oxo-palmitoyl-[acp]  (intracellular)
   Genes: MetaCyc_GHQI_601_MONOMER or MetaCyc_GHQI_2311_MONOMER or MetaCyc_GHQI_3309_MONOMER

92. MNXR23882_i, EC 1.1.1.100
   H(+) + NADPH + a 3-oxo-palmitoyl-[acp] ⇌ an (R)-3-hydroxypalmitoyl-[acp] + NADP(+)  (intracellular)
   Genes: MetaCyc_GHQI_3547_MONOMER or MetaCyc_GHQI_3708_MONOMER or MetaCyc_GHQI_19_MONOMER or MetaCyc_GHQI_601_MONOMER or MetaCyc_GHQI_2314_MONOMER or MetaCyc_GHQI_3309_MONOMER

93. MNXR20008_i, EC 4.2.1.59
   H2O + a trans hexadecenoyl-[acp] ⇌ an (R)-3-hydroxypalmitoyl-[acp]  (intracellular)
   Genes: MetaCyc_GHQI_601_MONOMER or MetaCyc_GHQI_3309_MONOMER

94. MNXR19616_i, EC 1.1.1.100
   H(+) + NADPH + a 3-oxoacyl-[acp] ⇌ NADP(+) + a (3R)-3-hydroxyacyl-[acyl-carrier protein]  (intracellular)
   Genes: MetaCyc_GHQI_3547_MONOMER or MetaCyc_GHQI_3708_MONOMER or MetaCyc_GHQI_19_MONOMER or MetaCyc_GHQI_601_MONOMER or MetaCyc_GHQI_2314_MONOMER or MetaCyc_GHQI_3309_MONOMER or MetaCyc_GHQI_1615_MONOMER

95. MNXR19611_i, EC 4.2.1.59
   H2O + a trans-2-enoyl-[acyl-carrier protein] ⇌ a (3R)-3-hydroxyacyl-[acyl-carrier protein]  (intracellular)
   Genes: MetaCyc_GHQI_601_MONOMER or MetaCyc_GHQI_3309_MONOMER

96. MNXR21510_i, EC 1.1.1.100
   H(+) + a 3-oxo-pimelyl-[acp] methyl ester + NADPH ⇌ a 3R-hydroxypimelyl-[acp] methyl ester + NADP(+)  (intracellular)
   Genes: MetaCyc_GHQI_3547_MONOMER or MetaCyc_GHQI_3708_MONOMER or MetaCyc_GHQI_19_MONOMER or MetaCyc_GHQI_2314_MONOMER

97. MNXR21511_i, EC 4.2.1.59
   a 3R-hydroxypimelyl-[acp] methyl ester ⇌ an enoylpimelyl-[acp] methyl ester + H2O  (intracellular)

98. MNXR21512_i, EC 1.3.1.10
   H(+) + an enoylpimelyl-[acp] methyl ester + NADPH ⇌ a pimelyl-[acp] methyl ester + NADP(+)  (intracellular)

99. MNXR21513_i, EC 3.1.1.85
   H(+) + a pimelyl-[acp] + methanol ⇌ a pimelyl-[acp] methyl ester + H2O  (intracellular)

100. MNXR64040_i, EC 1.1.1.100
   H(+) + a cis,cis-delta7,19-3-oxo-C38:2-[acp] + NADPH ⇌ a cis,cis-delta7,19-3-hydroxyC38:2-[acp] + NADP(+)  (intracellular)
   Genes: MetaCyc_GHQI_3547_MONOMER or MetaCyc_GHQI_3708_MONOMER or MetaCyc_GHQI_19_MONOMER or MetaCyc_GHQI_2314_MONOMER or MetaCyc_GHQI_1615_MONOMER

101. MNXR64074_i, EC 1.1.1.100
   H(+) + a cis,cis-delta21,39-3-oxo-C58:2-[acp] + NADPH ⇌ a cis,cis-delta21,39-3-hydroxyC58:2-[acp] + NADP(+)  (intracellular)
   Genes: MetaCyc_GHQI_3547_MONOMER or MetaCyc_GHQI_3708_MONOMER or MetaCyc_GHQI_19_MONOMER or MetaCyc_GHQI_2314_MONOMER or MetaCyc_GHQI_1615_MONOMER

102. MNXR64085_i, EC 1.1.1.100
   H(+) + a cis,cis-delta11,29-3-oxo-C48:2-[acp] + NADPH ⇌ a cis,cis-delta11,29-3-hydroxy C48:2-[acp] + NADP(+)  (intracellular)
   Genes: MetaCyc_GHQI_3547_MONOMER or MetaCyc_GHQI_3708_MONOMER or MetaCyc_GHQI_19_MONOMER or MetaCyc_GHQI_2314_MONOMER or MetaCyc_GHQI_1615_MONOMER

103. MNXR64091_i, EC 1.1.1.100
   H(+) + a cis,cis-delta19,31-3-oxo-C50:2-[acp] + NADPH ⇌ a cis,cis-delta19,31-3-hydroxyC50:2-[acp] + NADP(+)  (intracellular)
   Genes: MetaCyc_GHQI_3547_MONOMER or MetaCyc_GHQI_3708_MONOMER or MetaCyc_GHQI_19_MONOMER or MetaCyc_GHQI_2314_MONOMER or MetaCyc_GHQI_1615_MONOMER

104. MNXR20965_i, EC 1.1.1.100
   H(+) + a 3-oxo-cis-Δ7-tetradecenoyl-[acp] + NADPH ⇌ a 3R-hydroxy cis Δ7-tetradecenoyl-[acp] + NADP(+)  (intracellular)
   Genes: MetaCyc_GHQI_3547_MONOMER or MetaCyc_GHQI_3708_MONOMER or MetaCyc_GHQI_19_MONOMER or MetaCyc_GHQI_2314_MONOMER or MetaCyc_GHQI_1615_MONOMER

105. MNXR20966_i, EC 4.2.1.59
   a 3R-hydroxy cis Δ7-tetradecenoyl-[acp] ⇌ a trans-Δ3-cis-Δ7-tetradecenoyl-[acp] + H2O  (intracellular)

106. MNXR20967_i, EC 1.3.1.10
   H(+) + a trans-Δ3-cis-Δ7-tetradecenoyl-[acp] + NADPH ⇌ a cis-Δ7-tetradecenoyl-[acp] + NADP(+)  (intracellular)

107. MNXR37316_i, EC 2.3.1.41
   a 3-oxo-cis-Δ9-hexadecenoyl-[acp] + CO(2) + holo-[acyl-carrier protein] ⇌ a cis-Δ7-tetradecenoyl-[acp] + a malonyl-[acp]  (intracellular)

108. MNXR62388_i, EC 2.3.1.180
   a 3-oxo-glutaryl-[acp] methyl ester + CoA + CO(2) ⇌ a malonyl-[acp] + malonyl-CoA methyl ester  (intracellular)

109. MNXR61508_i, EC 2.3.1.41
   CO(2) + a 3-oxoacyl-[acp] + holo-[acyl-carrier protein] ⇌ a malonyl-[acp] + acyl-[acyl-carrier protein]  (intracellular)
   Genes: MetaCyc_GHQI_2311_MONOMER

110. MNXR64038_i, EC 2.3.1.41
   a cis-docos-3-enoyl-[acp] + a malonyl-[acp] ⇌ a cis-delta5-3-oxo-C24:1-[acp] + CO(2) + holo-[acyl-carrier protein]  (intracellular)

111. MNXR64047_i, EC 2.3.1.41
   a cis-delta13-C32:1-[acp] + a malonyl-[acp] ⇌ a cis-delta15-3-oxo-C34:1-[acp] + CO(2) + holo-[acyl-carrier protein]  (intracellular)

112. MNXR64051_i, EC 1.1.1.100
   H(+) + a cis-delta15-3-oxo-C34:1-[acp] + NADPH ⇌ a cis-delta15-3-hydroxyC34:1-[acp] + NADP(+)  (intracellular)
   Genes: MetaCyc_GHQI_3547_MONOMER or MetaCyc_GHQI_3708_MONOMER or MetaCyc_GHQI_19_MONOMER or MetaCyc_GHQI_2314_MONOMER

113. MNXR23892_i, EC 1.1.1.100
   H(+) + a 3-oxo-cis-vaccenoyl-[acp] + NADPH ⇌ a (R)-3-hydroxy-cis-vaccenoyl-[acp] + NADP(+)  (intracellular)
   Genes: MetaCyc_GHQI_3547_MONOMER or MetaCyc_GHQI_3708_MONOMER or MetaCyc_GHQI_19_MONOMER or MetaCyc_GHQI_2314_MONOMER

114. MNXR23893_i, EC 4.2.1.59
   a (R)-3-hydroxy-cis-vaccenoyl-[acp] ⇌ a cis-vaccen-2-enoyl-[acp] + H2O  (intracellular)

115. MNXR64031_i, EC 1.1.1.100
   H(+) + a cis,cis-delta13,25-3-oxo-C44:2-[acp] + NADPH ⇌ a cis,cis-delta13,25-3-hydroxyC44:2-[acp] + NADP(+)  (intracellular)
   Genes: MetaCyc_GHQI_3547_MONOMER or MetaCyc_GHQI_3708_MONOMER or MetaCyc_GHQI_19_MONOMER or MetaCyc_GHQI_2314_MONOMER or MetaCyc_GHQI_1615_MONOMER

116. MNXR64012_i, EC 1.1.1.100
   H(+) + a cis-delta19-3-oxo-C38:1-[acp] + NADPH ⇌ a cis-delta19-3-hydroxyC38:1-[acp] + NADP(+)  (intracellular)
   Genes: MetaCyc_GHQI_3547_MONOMER or MetaCyc_GHQI_3708_MONOMER or MetaCyc_GHQI_19_MONOMER or MetaCyc_GHQI_2314_MONOMER

117. MNXR64043_i, EC 1.1.1.100
   H(+) + a cis-delta21-3-oxo-C40:1-[acp] + NADPH ⇌ a cis-delta21-3-hydroxyC40:1-[acp] + NADP(+)  (intracellular)
   Genes: MetaCyc_GHQI_3547_MONOMER or MetaCyc_GHQI_3708_MONOMER or MetaCyc_GHQI_19_MONOMER or MetaCyc_GHQI_2314_MONOMER

118. MNXR64021_i, EC 1.1.1.100
   H(+) + a cis-delta11-3-oxo-C30:1-[acp] + NADPH ⇌ a cis-delta11-3-hydroxyC30:1-[acp] + NADP(+)  (intracellular)
   Genes: MetaCyc_GHQI_3547_MONOMER or MetaCyc_GHQI_3708_MONOMER or MetaCyc_GHQI_19_MONOMER or MetaCyc_GHQI_2314_MONOMER

119. MNXR64035_i, EC 1.1.1.100
   H(+) + a cis-delta9-3-oxo-C28:1-[acp] + NADPH ⇌ a cis-delta9-3-hydroxyC28:1-[acp] + NADP(+)  (intracellular)
   Genes: MetaCyc_GHQI_3547_MONOMER or MetaCyc_GHQI_3708_MONOMER or MetaCyc_GHQI_19_MONOMER or MetaCyc_GHQI_2314_MONOMER

120. MNXR64079_i, EC 1.1.1.100
   H(+) + a cis,cis-delta17,29-3-oxo-C48:2-[acp] + NADPH ⇌ a cis,cis-delta17,29-3-hydroxyC48:2-[acp] + NADP(+)  (intracellular)
   Genes: MetaCyc_GHQI_3547_MONOMER or MetaCyc_GHQI_3708_MONOMER or MetaCyc_GHQI_19_MONOMER or MetaCyc_GHQI_2314_MONOMER or MetaCyc_GHQI_1615_MONOMER

121. MNXR21506_i, EC 1.1.1.100
   H(+) + a 3-oxo-glutaryl-[acp] methyl ester + NADPH ⇌ a 3R-hydroxyglutaryl-[acp] methyl ester + NADP(+)  (intracellular)
   Genes: MetaCyc_GHQI_3547_MONOMER or MetaCyc_GHQI_3708_MONOMER or MetaCyc_GHQI_19_MONOMER or MetaCyc_GHQI_2314_MONOMER

122. MNXR21507_i, EC 4.2.1.59
   a 3R-hydroxyglutaryl-[acp] methyl ester ⇌ an enoylglutaryl-[acp] methyl ester + H2O  (intracellular)

123. MNXR21508_i, EC 1.3.1.10
   H(+) + an enoylglutaryl-[acp] methyl ester + NADPH ⇌ a glutaryl-[acp] methyl ester + NADP(+)  (intracellular)

124. MNXR37413_i, EC 2.3.1.41
   a 3-oxo-pimelyl-[acp] methyl ester + CO(2) + holo-[acyl-carrier protein] ⇌ a glutaryl-[acp] methyl ester + a malonyl-[acp]  (intracellular)

125. MNXR64034_i, EC 2.3.1.41
   a cis-delta11-C30:1-[acp] + a malonyl-[acp] ⇌ a cis-delta13-3-oxo-C32:1-[acp] + CO(2) + holo-[acyl-carrier protein]  (intracellular)

126. MNXR64039_i, EC 1.1.1.100
   H(+) + a cis-delta13-3-oxo-C32:1-[acp] + NADPH ⇌ a cis-delta13-3-hydroxyC32:1-[acp] + NADP(+)  (intracellular)
   Genes: MetaCyc_GHQI_3547_MONOMER or MetaCyc_GHQI_3708_MONOMER or MetaCyc_GHQI_19_MONOMER or MetaCyc_GHQI_2314_MONOMER

127. MNXR23888_i, EC 1.1.1.100
   H(+) + a 3-oxo-petroslinoyl-[acp] + NADPH ⇌ a (R)-3-hydroxypetroselinoyl-[acp] + NADP(+)  (intracellular)
   Genes: MetaCyc_GHQI_3547_MONOMER or MetaCyc_GHQI_3708_MONOMER or MetaCyc_GHQI_19_MONOMER or MetaCyc_GHQI_2314_MONOMER

128. MNXR23889_i, EC 4.2.1.-
   a petrosel-2-enoyl-[acp] + H2O ⇌ a (R)-3-hydroxypetroselinoyl-[acp]  (intracellular)

129. MNXR64059_i, EC 1.1.1.100
   H(+) + a cis,cis-delta19,37-3-oxo-C56:2-[acp] + NADPH ⇌ a cis,cis-delta19,37-3-hydroxy-C56:2-[acp] + NADP(+)  (intracellular)
   Genes: MetaCyc_GHQI_3547_MONOMER or MetaCyc_GHQI_3708_MONOMER or MetaCyc_GHQI_19_MONOMER or MetaCyc_GHQI_2314_MONOMER or MetaCyc_GHQI_1615_MONOMER

130. MNXR64065_i, EC 1.1.1.100
   H(+) + a cis,cis-delta15,27-3-oxo-C46:2-[acp] + NADPH ⇌ a cis,cis-delta15,27-3-hydroxyC46:2-[acp] + NADP(+)  (intracellular)
   Genes: MetaCyc_GHQI_3547_MONOMER or MetaCyc_GHQI_3708_MONOMER or MetaCyc_GHQI_19_MONOMER or MetaCyc_GHQI_2314_MONOMER or MetaCyc_GHQI_1615_MONOMER

131. MNXR64073_i, EC 1.1.1.100
   H(+) + a cis,cis-delta9,27-3-oxo-C46:2-[acp] + NADPH ⇌ a cis,cis-delta9,27-3-hydroxyC46:2-[acp] + NADP(+)  (intracellular)
   Genes: MetaCyc_GHQI_3547_MONOMER or MetaCyc_GHQI_3708_MONOMER or MetaCyc_GHQI_19_MONOMER or MetaCyc_GHQI_2314_MONOMER or MetaCyc_GHQI_1615_MONOMER

132. MNXR24132_i, EC 1.3.1.10
   H(+) + a trans-Δ3-cis-Δ5-dodecenoyl-[acp] + NADPH ⇌ a cis-Δ5-dodecenoyl-[acp] + NADP(+)  (intracellular)

133. MNXR37315_i, EC 2.3.1.41
   a 3-oxo-cis-Δ7-tetradecenoyl-[acp] + CO(2) + holo-[acyl-carrier protein] ⇌ a cis-Δ5-dodecenoyl-[acp] + a malonyl-[acp]  (intracellular)
   Genes: MetaCyc_GHQI_2311_MONOMER

134. MNXR64045_i, EC 2.3.1.41
   a cis-delta5-C24:1-[acp] + a malonyl-[acp] ⇌ a cis-delta7-3-oxo-C26:1-[acp] + CO(2) + holo-[acyl-carrier protein]  (intracellular)

135. MNXR64052_i, EC 1.1.1.100
   H(+) + a cis-delta7-3-oxo-C26:1-[acp] + NADPH ⇌ a cis-delta7-3-hydroxyC26:1-[acp] + NADP(+)  (intracellular)
   Genes: MetaCyc_GHQI_3547_MONOMER or MetaCyc_GHQI_3708_MONOMER or MetaCyc_GHQI_19_MONOMER or MetaCyc_GHQI_2314_MONOMER

136. MNXR23878_i, EC 1.1.1.100
   H(+) + NADPH + a 3-oxo-myristoyl-[acp] ⇌ NADP(+) + an (3R)-3-hydroxymyristoyl-[acp]  (intracellular)
   Genes: MetaCyc_GHQI_3547_MONOMER or MetaCyc_GHQI_3708_MONOMER or MetaCyc_GHQI_19_MONOMER or MetaCyc_GHQI_601_MONOMER or MetaCyc_GHQI_2314_MONOMER or MetaCyc_GHQI_3309_MONOMER